One subsystem of ecModel (SysBioChalmers/EnzymeConstrained_humanModels), a genome-scale metabolic model of Homo sapiens: 29 reactions and 13 genes.
The model file names no subsystems; reactions are grouped by the subsystem or pathway that their identifiers have in BiGG, VMH, KEGG or MetaCyc, so a group may be only a fragment of its pathway.

reaction | equation | compartment | EC | gene rule | PMID
HMR_7236 | H2O + heparan sulfate, degradation product 10 -> heparan sulfate, degradation product 11 + sulfate | lysosome | - | KL or GUSB | -
(No1) | H2O [lysosome] + heparan sulfate, degradation product 11 [lysosome] + 0.000180766 prot_P15586 [extracellular] -> heparan sulfate, degradation product 12 [lysosome] + sulfate [lysosome] | several | - | GNS | -
(No1) | H2O [lysosome] + heparan sulfate, degradation product 12 [lysosome] + 7.01459e-10 prot_P51688 [extracellular] -> heparan sulfate, degradation product 13 [lysosome] + sulfate [lysosome] | several | - | SGSH | -
(No1) | acetyl-CoA [cytosol] + heparan sulfate, degradation product 13 [lysosome] + 1.19795e-05 prot_Q68CP4 [extracellular] -> CoA [cytosol] + heparan sulfate, degradation product 14 [lysosome] | several | - | HGSNAT | -
(No1) | H2O [lysosome] + heparan sulfate, degradation product 14 [lysosome] + 5.25597e-05 prot_P54802 [extracellular] -> heparan sulfate, degradation product 15 [lysosome] + N-acetylglucosamine [lysosome] | several | - | NAGLU | -
(No1) | H2O [lysosome] + heparan sulfate, degradation product 15 [lysosome] + 1.25691e-06 prot_P22304 [extracellular] -> heparan sulfate, degradation product 16 [lysosome] + sulfate [lysosome] | several | - | IDS | -
(No1) | H2O [lysosome] + heparan sulfate, degradation product 16 [lysosome] + 0.000334672 prot_P35475 [extracellular] -> heparan sulfate, degradation product 17 [lysosome] + L-iduronic acid [lysosome] | several | - | IDUA | -
HMR_7243 | H2O + heparan sulfate, degradation product 17 -> heparan sulfate, degradation product 18 + sulfate | lysosome | - | - | -
(No1) | H2O [lysosome] + heparan sulfate, degradation product 18 [lysosome] + 7.01459e-10 prot_P51688 [extracellular] -> heparan sulfate, degradation product 19 [lysosome] + sulfate [lysosome] | several | - | SGSH | -
(No1) | acetyl-CoA [cytosol] + heparan sulfate, degradation product 19 [lysosome] + 1.19795e-05 prot_Q68CP4 [extracellular] -> CoA [cytosol] + heparan sulfate, degradation product 20 [lysosome] | several | - | HGSNAT | -
(No1) | H2O [lysosome] + heparan sulfate, degradation product 20 [lysosome] + 5.25597e-05 prot_P54802 [extracellular] -> heparan sulfate, degradation product 21 [lysosome] + N-acetylglucosamine [lysosome] | several | - | NAGLU | -
(No1) | H2O [lysosome] + heparan sulfate, degradation product 21 [lysosome] + 1.25691e-06 prot_P22304 [extracellular] -> heparan sulfate, degradation product 22 [lysosome] + sulfate [lysosome] | several | - | IDS | -
(No1) | H2O [lysosome] + heparan sulfate, degradation product 22 [lysosome] + 0.000334672 prot_P35475 [extracellular] -> heparan sulfate, degradation product 23 [lysosome] + L-iduronic acid [lysosome] | several | - | IDUA | -
HMR_7249 | H2O + heparan sulfate, degradation product 23 -> heparan sulfate, degradation product 24 + sulfate | lysosome | - | - | -
(No1) | H2O [lysosome] + heparan sulfate, degradation product 24 [lysosome] + 5.25597e-05 prot_P54802 [extracellular] -> heparan sulfate, degradation product 25 [lysosome] + N-acetylglucosamine [lysosome] | several | - | NAGLU | -
(arm) | H2O + heparan sulfate proteoglycan -> pmet_HMR_7225 | lysosome | - | HPSE2 or HPSE | -
(No1) | H2O [lysosome] + heparan sulfate, free chain [lysosome] + 0.000180766 prot_P15586 [extracellular] -> heparan sulfate, degradation product 1 [lysosome] + sulfate [lysosome] | several | - | GNS | -
(No1) | H2O [lysosome] + heparan sulfate, degradation product 1 [lysosome] + 7.01459e-10 prot_P51688 [extracellular] -> heparan sulfate, degradation product 2 [lysosome] + sulfate [lysosome] | several | - | SGSH | -
(No1) | acetyl-CoA [cytosol] + heparan sulfate, degradation product 2 [lysosome] + 1.19795e-05 prot_Q68CP4 [extracellular] -> CoA [cytosol] + heparan sulfate, degradation product 3 [lysosome] | several | - | HGSNAT | -
(No1) | H2O [lysosome] + heparan sulfate, degradation product 3 [lysosome] + 5.25597e-05 prot_P54802 [extracellular] -> heparan sulfate, degradation product 4 [lysosome] + N-acetylglucosamine [lysosome] | several | - | NAGLU | -
(No1) | H2O [lysosome] + heparan sulfate, degradation product 4 [lysosome] + 0.000334672 prot_P35475 [extracellular] -> heparan sulfate, degradation product 5 [lysosome] + L-iduronic acid [lysosome] | several | - | IDUA | -
(No1) | H2O [lysosome] + heparan sulfate, degradation product 5 [lysosome] + 0.000180766 prot_P15586 [extracellular] -> heparan sulfate, degradation product 6 [lysosome] + sulfate [lysosome] | several | - | GNS | -
(No1) | H2O [lysosome] + heparan sulfate, degradation product 6 [lysosome] + 7.01459e-10 prot_P51688 [extracellular] -> heparan sulfate, degradation product 7 [lysosome] + sulfate [lysosome] | several | - | SGSH | -
(No1) | acetyl-CoA [cytosol] + heparan sulfate, degradation product 7 [lysosome] + 1.19795e-05 prot_Q68CP4 [extracellular] -> CoA [cytosol] + heparan sulfate, degradation product 8 [lysosome] | several | - | HGSNAT | -
(No1) | H2O [lysosome] + heparan sulfate, degradation product 8 [lysosome] + 5.25597e-05 prot_P54802 [extracellular] -> heparan sulfate, degradation product 9 [lysosome] + N-acetylglucosamine [lysosome] | several | - | NAGLU | -
(arm) | H2O + heparan sulfate, degradation product 9 -> pmet_HMR_7235 | lysosome | - | KL or GUSB | -
(arm) | H2O + hyaluronate -> pmet_HMR_7571 | lysosome | - | KL or GUSB | -
(arm) | H2O + hyaluronan degradation product 1 -> pmet_HMR_7572 | lysosome | - | HEXB or HEXD or HEXA | -
(No1) | 2 H2O [lysosome] + hyaluronan biosynthesis, precursor 1 [lysosome] + 1.00644e-06 prot_P08236 [extracellular] -> glucuronate [lysosome] + N-acetylglucosamine [lysosome] | several | - | GUSB | -

Subsystem: Heparan sulfate degradation